Phosphotransferase system (PTS) - Chromobacterium sp. Rain0013
KEGG pathway chru02060
Organism: Chromobacterium sp. Rain0013 (Prokaryotes > Bacteria > Betaproteobacteria > Chromobacterium)
Projected from a reference pathway through KEGG orthologs, so not all of it need apply to this organism.
Only part of this genome's gene assignments is listed here.
Class: Environmental Information Processing > Membrane transport

[Interactions and regulation (reference wiring, genes placed by orthology)]
* ptsP activates ptsP by phosphorylation.
* D-Glucose is linked to DXT74_07960 [ptsG] (relation type not given).
* DXT74_07960 [ptsG] is linked to D-Glucose 6-phosphate (relation type not given).
* D-Mannose is linked to DXT74_05850 [manXa] (relation type not given).
* DXT74_05850 [manXa] is linked to D-Mannose 6-phosphate (relation type not given).
* pfkB is linked to beta-D-Fructose 1,6-bisphosphate (relation type not given).

[Genes]
* pfkB (DXT74_11720): 1-phosphofructokinase [K00882; EC 2.7.1.56]
* DXT74_07960: PTS glucose transporter subunit IIBC [K02779; EC 2.7.1.199]
* DXT74_05850: PTS sugar transporter subunit IIA [K02793; EC 2.7.1.191]
* ptsP (DXT74_05860): phosphoenolpyruvate-protein phosphotransferase (PTS system enzyme I) [K08483; EC 2.7.3.9]
* ptsP (DXT74_04575): multiphosphoryl transfer protein [K23993; EC 2.7.3.9, 2.7.1.202]
* ptsP (DXT74_07965): multiphosphoryl transfer protein [K23993; EC 2.7.3.9, 2.7.1.202]
* ptsP (DXT74_11725): multiphosphoryl transfer protein [K23993; EC 2.7.3.9, 2.7.1.202]
